Generated by homology with MetaCyc database (JunGeng/Microbiota-D3), a genome-scale metabolic model of Alistipes putredinis DSM 17216: subsystems with one or two reactions (part 1 of 4)

hydrogen sulfide biosynthesis II (mammalian)
1. L-cysteine desulfhydrase;L-cysteine desulfidase (LCYSDESULF-RXN), EC 4.4.1.1, 4.4.1.28
   L-cysteine + H2O -> ammonium + hydrogen sulfide + pyruvate  (system)
   Genes: ALIPUT_RS08835 [WP_004329545.1]

ethanol degradation IV
1. ethanol peroxidase (RXN66-1), EC 1.11.1.6
   ethanol + hydrogen peroxide -> acetaldehyde + 2 H2O  (system)
   Genes: ALIPUT_RS00540 [WP_004327608.1]

CMP-legionaminate biosynthesis I
1. glutamine:fructose-6-phosphate amidotransferase;D-glucosamine-6-phosphate synthase;glutaminemdashfructose-6-phosphate transaminase;glucosamine:fructose-6-phosphate aminotransferase;L-glutaminemdashD-fructose-6-phosphate aminotransferase;glucosamine-fructose-6-phosphate aminotransferase (L-GLN-FRUCT-6-P-AMINOTRANS-RXN), EC 2.6.1.16
   beta-D-fructofuranose 6-phosphate + L-glutamine <-> D-Glucosamine phosphate + L-glutamate  (system)
   Genes: glmS [WP_004328005.1]

UDP-N-acetyl-D-galactosamine biosynthesis III
1. phosphohexose isomerase;phosphoglucose isomerase;glucose-6-phosphate isomerase;Glucose-6-phosphate isomerase;glucose 6-phosphate isomerase (PGLUCISOM-RXN), EC 5.3.1.9
   D-glucose-6-phosphate <-> beta-D-fructofuranose 6-phosphate  (system)
   Genes: ALIPUT_RS11220 [WP_004330107.1]
2. glutamine:fructose-6-phosphate amidotransferase;D-glucosamine-6-phosphate synthase;glutaminemdashfructose-6-phosphate transaminase;glucosamine:fructose-6-phosphate aminotransferase;L-glutaminemdashD-fructose-6-phosphate aminotransferase;glucosamine-fructose-6-phosphate aminotransferase (L-GLN-FRUCT-6-P-AMINOTRANS-RXN), EC 2.6.1.16
   beta-D-fructofuranose 6-phosphate + L-glutamine <-> D-Glucosamine phosphate + L-glutamate  (system)
   Genes: glmS [WP_004328005.1]

UDP-N-acetyl-D-glucosamine biosynthesis I
1. phosphohexose isomerase;phosphoglucose isomerase;glucose-6-phosphate isomerase;Glucose-6-phosphate isomerase;glucose 6-phosphate isomerase (PGLUCISOM-RXN), EC 5.3.1.9
   D-glucose-6-phosphate <-> beta-D-fructofuranose 6-phosphate  (system)
   Genes: ALIPUT_RS11220 [WP_004330107.1]
2. glutamine:fructose-6-phosphate amidotransferase;D-glucosamine-6-phosphate synthase;glutaminemdashfructose-6-phosphate transaminase;glucosamine:fructose-6-phosphate aminotransferase;L-glutaminemdashD-fructose-6-phosphate aminotransferase;glucosamine-fructose-6-phosphate aminotransferase (L-GLN-FRUCT-6-P-AMINOTRANS-RXN), EC 2.6.1.16
   beta-D-fructofuranose 6-phosphate + L-glutamine <-> D-Glucosamine phosphate + L-glutamate  (system)
   Genes: glmS [WP_004328005.1]

UDP-N-acetyl-D-glucosamine biosynthesis II
1. phosphohexose isomerase;phosphoglucose isomerase;glucose-6-phosphate isomerase;Glucose-6-phosphate isomerase;glucose 6-phosphate isomerase (PGLUCISOM-RXN), EC 5.3.1.9
   D-glucose-6-phosphate <-> beta-D-fructofuranose 6-phosphate  (system)
   Genes: ALIPUT_RS11220 [WP_004330107.1]
2. glutamine:fructose-6-phosphate amidotransferase;D-glucosamine-6-phosphate synthase;glutaminemdashfructose-6-phosphate transaminase;glucosamine:fructose-6-phosphate aminotransferase;L-glutaminemdashD-fructose-6-phosphate aminotransferase;glucosamine-fructose-6-phosphate aminotransferase (L-GLN-FRUCT-6-P-AMINOTRANS-RXN), EC 2.6.1.16
   beta-D-fructofuranose 6-phosphate + L-glutamine <-> D-Glucosamine phosphate + L-glutamate  (system)
   Genes: glmS [WP_004328005.1]

Kdo transfer to lipid IVA I
1. lipid IVA (2-6) 3-deoxy-D-manno-octulosonic acid transferase (KDOTRANS-RXN), EC 2.4.99.12
   CMP-3-deoxy-beta-D-manno-octulosonate + lipid IVA -> CMP + alpha-Kdo-(2rarr6)-lipid IVA + H+  (system)
   Genes: ALIPUT_RS08840 [WP_004329546.1]
2. (KDO)-lipid IVA (2-4) 3-deoxy-D-manno-octulosonic acid transferase;KDO transferase (KDOTRANS2-RXN), EC 2.4.99.13
   CMP-3-deoxy-beta-D-manno-octulosonate + alpha-Kdo-(2rarr6)-lipid IVA -> CMP + alpha-Kdo-(2->4)-alpha-Kdo-(2->6)-lipid IVA + H+  (system)
   Genes: ALIPUT_RS08840 [WP_004329546.1]

Kdo transfer to lipid IVA II
1. lipid IVA (2-6) 3-deoxy-D-manno-octulosonic acid transferase (KDOTRANS-RXN), EC 2.4.99.12
   CMP-3-deoxy-beta-D-manno-octulosonate + lipid IVA -> CMP + alpha-Kdo-(2rarr6)-lipid IVA + H+  (system)
   Genes: ALIPUT_RS08840 [WP_004329546.1]

(aminomethyl)phosphonate degradation
1. inorganic pyrophosphatase;inorganic diphosphatase;diphosphate phosphatase (INORGPYROPHOSPHAT-RXN), EC 3.6.1.1
   diphosphate + H2O -> H+ + 2 phosphate  (system)
   Genes: WP_147554534.1

glyphosate degradation III
1. inorganic pyrophosphatase;inorganic diphosphatase;diphosphate phosphatase (INORGPYROPHOSPHAT-RXN), EC 3.6.1.1
   diphosphate + H2O -> H+ + 2 phosphate  (system)
   Genes: WP_147554534.1

adenine and adenosine salvage III
1. inosine phosphorylase (INOPHOSPHOR-RXN), EC 2.4.2.1
   inosine + phosphate <-> hypoxanthine + alpha-D-ribose-1-phosphate  (system)
   Genes: ALIPUT_RS00135 [WP_004327499.1]
   Evidence: PMID 11337031
2. hypoxanthine phosphoribosyltransferase (HYPOXANPRIBOSYLTRAN-RXN), EC 2.4.2.8
   hypoxanthine + 5-phospho-alpha-D-ribose 1-diphosphate -> IMP + diphosphate  (system)
   Genes: hpt [WP_004328931.1]

adenosine nucleotides degradation II
1. inosine phosphorylase (INOPHOSPHOR-RXN), EC 2.4.2.1
   inosine + phosphate <-> hypoxanthine + alpha-D-ribose-1-phosphate  (system)
   Genes: ALIPUT_RS00135 [WP_004327499.1]
   Evidence: PMID 11337031
2. AMP phosphatase;AMP 5'-nucleotidase;AMP phosphohydrolase;5'-AMP nucleotidase (AMP-DEPHOSPHORYLATION-RXN), EC 3.1.3.5
   AMP + H2O -> adenosine + phosphate  (system)
   Genes: WP_147554534.1

adenosine nucleotides degradation I
1. IMP dehydrogenase;inosine-5'-monophosphate dehydrogenase;inosine 5'-monophosphate dehydrogenase (IMP-DEHYDROG-RXN), EC 1.1.1.205
   IMP + NAD+ + H2O <-> NADH + H+ + XMP  (system)
   Genes: guaB [WP_004327736.1]
2. inosine-5'-phosphate nucleotidase;inosine-5'-phosphate phosphohydrolase;IMP 5'-nucleotidase;IMP phosphatase;inosine 5'-phosphate 5' nucleotidase (RXN-7607), EC 3.1.3.99, 3.1.3.5
   IMP + H2O -> inosine + phosphate  (system)
   Genes: WP_147554534.1

inosine 5'-phosphate degradation
1. IMP dehydrogenase;inosine-5'-monophosphate dehydrogenase;inosine 5'-monophosphate dehydrogenase (IMP-DEHYDROG-RXN), EC 1.1.1.205
   IMP + NAD+ + H2O <-> NADH + H+ + XMP  (system)
   Genes: guaB [WP_004327736.1]
2. xanthosine phosphorylase;purine nucleoside phosphorylase (XANTHOSINEPHOSPHORY-RXN), EC 2.4.2.1
   phosphate + xanthosine -> alpha-D-ribose-1-phosphate + xanthine  (system)
   Genes: ALIPUT_RS00135 [WP_004327499.1]
   Evidence: PMID 11337031, 12180982

adenine salvage
1. hypoxanthine phosphoribosyltransferase (HYPOXANPRIBOSYLTRAN-RXN), EC 2.4.2.8
   hypoxanthine + 5-phospho-alpha-D-ribose 1-diphosphate -> IMP + diphosphate  (system)
   Genes: hpt [WP_004328931.1]

bacimethrin and bacimethrin pyrophosphate biosynthesis
1. bacimethrin diphosphokinase (RXN-15914)
   ATP + bacimethrin -> AMP + bacimethrin pyrophosphate + H+  (system)
   Genes: thiD [WP_004328082.1]
   Evidence: PMID 24654570

L-serine biosynthesis II
1. 3-phosphoglycerate phosphatase;3-phospho-D-glycerate phosphatase (3-PHOSPHOGLYCERATE-PHOSPHATASE-RXN), EC 3.1.3.38
   3-phospho-D-glycerate + H2O -> (R)-glycerate + phosphate  (system)
   Genes: WP_147554534.1
2. hydroxypyruvate reductase;hydroxypyruvate oxidoreductase;hydroxypyruvate reductase Me (HYDROXYPYRUVATE-REDUCTASE-RXN), EC 1.1.1.81
   (R)-glycerate + NAD(P)+ <-> NADH-P-OR-NOP + hydroxypyruvate + H+  (system)
   Genes: ALIPUT_RS01795 [WP_004327904.1]

3,8-divinyl-chlorophyllide a biosynthesis I (aerobic, light-dependent)
1. magnesium chelatase (RXN1F-20), EC 6.6.1.1
   ATP + Mg2+ + protoporphyrin IX + H2O -> ADP + Mg-protoporphyrin + 3 H+ + phosphate  (system)
   Genes: ALIPUT_RS01940 [WP_004327942.1]

3,8-divinyl-chlorophyllide a biosynthesis II (anaerobic)
1. magnesium chelatase (RXN1F-20), EC 6.6.1.1
   ATP + Mg2+ + protoporphyrin IX + H2O -> ADP + Mg-protoporphyrin + 3 H+ + phosphate  (system)
   Genes: ALIPUT_RS01940 [WP_004327942.1]

3,8-divinyl-chlorophyllide a biosynthesis III (aerobic, light independent)
1. magnesium chelatase (RXN1F-20), EC 6.6.1.1
   ATP + Mg2+ + protoporphyrin IX + H2O -> ADP + Mg-protoporphyrin + 3 H+ + phosphate  (system)
   Genes: ALIPUT_RS01940 [WP_004327942.1]

L-methionine biosynthesis I
1. cob(I)alamin-dependent methionine synthase (HOMOCYSMETB12-RXN), EC 2.1.1.13
   5-METHYL-THF-GLU-N + L-homocysteine -> L-methionine + H4PteGlun  (system)
   Genes: metH [WP_004328825.1]
2. 2-iminopropanoate deaminase (RXN-15127), EC 3.5.99.10
   2-iminopropanoate + H2O -> ammonium + pyruvate  (system)
   Genes: ALIPUT_RS03785 [WP_004328387.1]

L-methionine biosynthesis III
1. cob(I)alamin-dependent methionine synthase (HOMOCYSMETB12-RXN), EC 2.1.1.13
   5-METHYL-THF-GLU-N + L-homocysteine -> L-methionine + H4PteGlun  (system)
   Genes: metH [WP_004328825.1]

L-methionine salvage from L-homocysteine
1. cob(I)alamin-dependent methionine synthase (HOMOCYSMETB12-RXN), EC 2.1.1.13
   5-METHYL-THF-GLU-N + L-homocysteine -> L-methionine + H4PteGlun  (system)
   Genes: metH [WP_004328825.1]

L-histidine biosynthesis
1. L-histidinol-phosphate phosphatase;histidinol-phosphatase;histidinol phosphate phosphatase (HISTIDPHOS-RXN), EC 3.1.3.15
   L-histidinol phosphate + H2O -> histidinol + phosphate  (system)
   Genes: WP_147554534.1

tetrahydrofolate biosynthesis
1. (2-amino-4-hydroxy-7,8-dihydropteridin-6-yl)methyl-diphosphate:4-aminobenzoate 2-amino-4-hydroxydihydropteridine-6-methenyltransferase;dihydropteroate synthase (H2PTEROATESYNTH-RXN), EC 2.5.1.15
   (7,8-dihydropterin-6-yl)methyl diphosphate + 4-aminobenzoate -> 7,8-dihydropteroate + diphosphate  (system)
   Genes: WP_050751512.1
2. dihydrofolate reductase (DIHYDROFOLATEREDUCT-RXN), EC 1.5.1.3
   DIHYDROFOLATE-GLU-N + NADPH + H+ -> NADP+ + H4PteGlun  (system)
   Genes: ALIPUT_RS09700 [WP_004329727.1]

beta-D-galactosaminyl-(1rarr3)-N-acetyl-alpha-D-galactosamine biosynthesis
1. undecaprenyldiphospho-N-acetylgalactosamine 3-beta-galactosyltransferase (RXN-15659)
   UDP-alpha-D-galactose + N-acetyl-alpha-D-galactosaminyldiphospho-ditrans,octacis-undecaprenol -> beta-D-galactosyl-(1rarr3)-N-acetyl-alpha-D-galactosaminyl-diphospho-ditrans,octacis-undecaprenol + H+ + UDP  (system)
   Genes: ALIPUT_RS01110 [WP_004327743.1]
   Evidence: PMID 24957618

guanine and guanosine salvage
1. guanosine phosphorylase (RXN0-5199), EC 2.4.2.15, 2.4.2.1
   guanosine + phosphate <-> guanine + alpha-D-ribose-1-phosphate  (system)
   Genes: ALIPUT_RS00135 [WP_004327499.1]
2. guanine phosphoribosyltransferase (GUANPRIBOSYLTRAN-RXN), EC 2.4.2.8
   guanine + 5-phospho-alpha-D-ribose 1-diphosphate -> GMP + diphosphate  (system)
   Genes: hpt [WP_004328931.1]

guanine and guanosine salvage II
1. guanine phosphoribosyltransferase (GUANPRIBOSYLTRAN-RXN), EC 2.4.2.8
   guanine + 5-phospho-alpha-D-ribose 1-diphosphate -> GMP + diphosphate  (system)
   Genes: hpt [WP_004328931.1]

6-hydroxymethyl-dihydropterin diphosphate biosynthesis III (Chlamydia)
1. GTP cyclohydrolase II (GTP-CYCLOHYDRO-II-RXN), EC 3.5.4.25
   GTP + 3 H2O -> 2,5-diamino-6-(5-phospho-D-ribosylamino)pyrimidin-4(3H)-one + formate + diphosphate + 2 H+  (system)
   Genes: ALIPUT_RS07425 [WP_004329229.1]

toxoflavin biosynthesis
1. GTP cyclohydrolase II (GTP-CYCLOHYDRO-II-RXN), EC 3.5.4.25
   GTP + 3 H2O -> 2,5-diamino-6-(5-phospho-D-ribosylamino)pyrimidin-4(3H)-one + formate + diphosphate + 2 H+  (system)
   Genes: ALIPUT_RS07425 [WP_004329229.1]

6-hydroxymethyl-dihydropterin diphosphate biosynthesis I
1. GTP cyclohydrolase;GTP cyclohydrolase I (GTP-CYCLOHYDRO-I-RXN), EC 3.5.4.16
   GTP + H2O -> 7,8-dihydroneopterin 3'-triphosphate + formate + H+  (system)
   Genes: folE [WP_004328189.1] or folE [WP_004328710.1]

6-hydroxymethyl-dihydropterin diphosphate biosynthesis IV (Plasmodium)
1. GTP cyclohydrolase;GTP cyclohydrolase I (GTP-CYCLOHYDRO-I-RXN), EC 3.5.4.16
   GTP + H2O -> 7,8-dihydroneopterin 3'-triphosphate + formate + H+  (system)
   Genes: folE [WP_004328189.1] or folE [WP_004328710.1]

drosopterin and aurodrosopterin biosynthesis
1. GTP cyclohydrolase;GTP cyclohydrolase I (GTP-CYCLOHYDRO-I-RXN), EC 3.5.4.16
   GTP + H2O -> 7,8-dihydroneopterin 3'-triphosphate + formate + H+  (system)
   Genes: folE [WP_004328189.1] or folE [WP_004328710.1]

erythro-tetrahydrobiopterin biosynthesis I
1. GTP cyclohydrolase;GTP cyclohydrolase I (GTP-CYCLOHYDRO-I-RXN), EC 3.5.4.16
   GTP + H2O -> 7,8-dihydroneopterin 3'-triphosphate + formate + H+  (system)
   Genes: folE [WP_004328189.1] or folE [WP_004328710.1]

erythro-tetrahydrobiopterin biosynthesis II
1. GTP cyclohydrolase;GTP cyclohydrolase I (GTP-CYCLOHYDRO-I-RXN), EC 3.5.4.16
   GTP + H2O -> 7,8-dihydroneopterin 3'-triphosphate + formate + H+  (system)
   Genes: folE [WP_004328189.1] or folE [WP_004328710.1]

preQ0 biosynthesis
1. GTP cyclohydrolase;GTP cyclohydrolase I (GTP-CYCLOHYDRO-I-RXN), EC 3.5.4.16
   GTP + H2O -> 7,8-dihydroneopterin 3'-triphosphate + formate + H+  (system)
   Genes: folE [WP_004328189.1] or folE [WP_004328710.1]

tetrahydromonapterin biosynthesis
1. GTP cyclohydrolase;GTP cyclohydrolase I (GTP-CYCLOHYDRO-I-RXN), EC 3.5.4.16
   GTP + H2O -> 7,8-dihydroneopterin 3'-triphosphate + formate + H+  (system)
   Genes: folE [WP_004328189.1] or folE [WP_004328710.1]

threo-tetrahydrobiopterin biosynthesis
1. GTP cyclohydrolase;GTP cyclohydrolase I (GTP-CYCLOHYDRO-I-RXN), EC 3.5.4.16
   GTP + H2O -> 7,8-dihydroneopterin 3'-triphosphate + formate + H+  (system)
   Genes: folE [WP_004328189.1] or folE [WP_004328710.1]

tRNA-uridine 2-thiolation (yeast mitochondria)
1. 5-carboxymethylaminomethyluridineuridine-[tRNA] synthase;5-carboxymethylaminomethyluridine-tRNA synthase (RXN0-7068)
   an oxidized electron carrier + glycine + GTP + (-)CH2H4folate + H2O + a tRNA uridine34 -> DIHYDROFOLATE-GLU-N + A(H2) + GDP + 2 H+ + phosphate + 5-carbo-me-ami-me-ur-34-tRNALeu  (system)
   Genes: mnmG [WP_004328173.1]

(3R)-linalool biosynthesis
1. geranyl pyrophosphate synthase;dimethylallyltransferase;geranylpyrophosphate synthase;geranyl diphosphate synthase;dimethylallyltranstransferase (GPPSYN-RXN), EC 2.5.1.1
   dimethylallyl diphosphate + isopentenyl diphosphate -> geranyl diphosphate + diphosphate  (system)
   Genes: ALIPUT_RS03565 [WP_040293411.1]

(3S)-linalool biosynthesis
1. geranyl pyrophosphate synthase;dimethylallyltransferase;geranylpyrophosphate synthase;geranyl diphosphate synthase;dimethylallyltranstransferase (GPPSYN-RXN), EC 2.5.1.1
   dimethylallyl diphosphate + isopentenyl diphosphate -> geranyl diphosphate + diphosphate  (system)
   Genes: ALIPUT_RS03565 [WP_040293411.1]

all-trans-farnesol biosynthesis
1. geranyl pyrophosphate synthase;dimethylallyltransferase;geranylpyrophosphate synthase;geranyl diphosphate synthase;dimethylallyltranstransferase (GPPSYN-RXN), EC 2.5.1.1
   dimethylallyl diphosphate + isopentenyl diphosphate -> geranyl diphosphate + diphosphate  (system)
   Genes: ALIPUT_RS03565 [WP_040293411.1]
2. farnesyl diphosphate synthase;omega,E,E-farnesyl diphosphate synthase;farnesyl pyrophosphate synthase (FPPSYN-RXN), EC 2.5.1.10
   isopentenyl diphosphate + geranyl diphosphate -> (2E,6E)-farnesyl diphosphate + diphosphate  (system)
   Genes: ALIPUT_RS03565 [WP_040293411.1]

bisabolene biosynthesis (engineered)
1. geranyl pyrophosphate synthase;dimethylallyltransferase;geranylpyrophosphate synthase;geranyl diphosphate synthase;dimethylallyltranstransferase (GPPSYN-RXN), EC 2.5.1.1
   dimethylallyl diphosphate + isopentenyl diphosphate -> geranyl diphosphate + diphosphate  (system)
   Genes: ALIPUT_RS03565 [WP_040293411.1]
2. farnesyl diphosphate synthase;omega,E,E-farnesyl diphosphate synthase;farnesyl pyrophosphate synthase (FPPSYN-RXN), EC 2.5.1.10
   isopentenyl diphosphate + geranyl diphosphate -> (2E,6E)-farnesyl diphosphate + diphosphate  (system)
   Genes: ALIPUT_RS03565 [WP_040293411.1]

geranyl diphosphate biosynthesis
1. geranyl pyrophosphate synthase;dimethylallyltransferase;geranylpyrophosphate synthase;geranyl diphosphate synthase;dimethylallyltranstransferase (GPPSYN-RXN), EC 2.5.1.1
   dimethylallyl diphosphate + isopentenyl diphosphate -> geranyl diphosphate + diphosphate  (system)
   Genes: ALIPUT_RS03565 [WP_040293411.1]

ipsdienol biosynthesis
1. geranyl pyrophosphate synthase;dimethylallyltransferase;geranylpyrophosphate synthase;geranyl diphosphate synthase;dimethylallyltranstransferase (GPPSYN-RXN), EC 2.5.1.1
   dimethylallyl diphosphate + isopentenyl diphosphate -> geranyl diphosphate + diphosphate  (system)
   Genes: ALIPUT_RS03565 [WP_040293411.1]

linalool biosynthesis I
1. geranyl pyrophosphate synthase;dimethylallyltransferase;geranylpyrophosphate synthase;geranyl diphosphate synthase;dimethylallyltranstransferase (GPPSYN-RXN), EC 2.5.1.1
   dimethylallyl diphosphate + isopentenyl diphosphate -> geranyl diphosphate + diphosphate  (system)
   Genes: ALIPUT_RS03565 [WP_040293411.1]

mono-trans, poly-cis decaprenyl phosphate biosynthesis
1. geranyl pyrophosphate synthase;dimethylallyltransferase;geranylpyrophosphate synthase;geranyl diphosphate synthase;dimethylallyltranstransferase (GPPSYN-RXN), EC 2.5.1.1
   dimethylallyl diphosphate + isopentenyl diphosphate -> geranyl diphosphate + diphosphate  (system)
   Genes: ALIPUT_RS03565 [WP_040293411.1]

trans, trans-farnesyl diphosphate biosynthesis
1. geranyl pyrophosphate synthase;dimethylallyltransferase;geranylpyrophosphate synthase;geranyl diphosphate synthase;dimethylallyltranstransferase (GPPSYN-RXN), EC 2.5.1.1
   dimethylallyl diphosphate + isopentenyl diphosphate -> geranyl diphosphate + diphosphate  (system)
   Genes: ALIPUT_RS03565 [WP_040293411.1]
2. farnesyl diphosphate synthase;omega,E,E-farnesyl diphosphate synthase;farnesyl pyrophosphate synthase (FPPSYN-RXN), EC 2.5.1.10
   isopentenyl diphosphate + geranyl diphosphate -> (2E,6E)-farnesyl diphosphate + diphosphate  (system)
   Genes: ALIPUT_RS03565 [WP_040293411.1]

viridicatumtoxin biosynthesis
1. geranyl pyrophosphate synthase;dimethylallyltransferase;geranylpyrophosphate synthase;geranyl diphosphate synthase;dimethylallyltranstransferase (GPPSYN-RXN), EC 2.5.1.1
   dimethylallyl diphosphate + isopentenyl diphosphate -> geranyl diphosphate + diphosphate  (system)
   Genes: ALIPUT_RS03565 [WP_040293411.1]

L-tryptophan degradation II (via pyruvate)
1. tryptophanase (RXN-15578)
   L-tryptophan <-> 2-aminoprop-2-enoate + indole  (system)
   Genes: ALIPUT_RS07330 [WP_004329207.1]
2. 2-iminopropanoate deaminase (RXN-15127), EC 3.5.99.10
   2-iminopropanoate + H2O -> ammonium + pyruvate  (system)
   Genes: ALIPUT_RS03785 [WP_004328387.1]

methylglyoxal degradation I
1. S-lactoylglutathione hydrolase;glyoxalase II (cytoplasmic);hydroxyacylglutathione hydrolase (GLYOXII-RXN), EC 3.1.2.6
   (R)-S-lactoylglutathione + H2O -> (R)-lactate + glutathione + H+  (system)
   Genes: ALIPUT_RS07960 [WP_004329353.1]

folate polyglutamylation
1. serine hydroxymethyltransferase;5,10-methylenetetrahydrofolate:glycine hydroxymethyltransferase (GLYOHMETRANS-RXN), EC 2.1.2.1
   L-serine + H4PteGlun <-> glycine + (-)CH2H4folate + H2O  (system)
   Genes: glyA [WP_004328002.1]
2. formate--tetrahydrofolate ligase;formate:tetrahydrofolate ligase;formyltetrahydrofolate synthetase;formate:tetrahydropteroylpolyglutamate ligase;formate-tetrahydrofolate ligase (FORMATETHFLIG-RXN), EC 6.3.4.3
   ATP + formate + H4PteGlun <-> ADP + FORMYL-THF-GLU-N + phosphate  (system)
   Genes: ALIPUT_RS09660 [WP_004329716.1]

glycine betaine degradation I
1. serine hydroxymethyltransferase;5,10-methylenetetrahydrofolate:glycine hydroxymethyltransferase (GLYOHMETRANS-RXN), EC 2.1.2.1
   L-serine + H4PteGlun <-> glycine + (-)CH2H4folate + H2O  (system)
   Genes: glyA [WP_004328002.1]
2. 2-iminopropanoate deaminase (RXN-15127), EC 3.5.99.10
   2-iminopropanoate + H2O -> ammonium + pyruvate  (system)
   Genes: ALIPUT_RS03785 [WP_004328387.1]

glycine betaine degradation II (mammalian)
1. serine hydroxymethyltransferase;5,10-methylenetetrahydrofolate:glycine hydroxymethyltransferase (GLYOHMETRANS-RXN), EC 2.1.2.1
   L-serine + H4PteGlun <-> glycine + (-)CH2H4folate + H2O  (system)
   Genes: glyA [WP_004328002.1]

glycine biosynthesis I
1. serine hydroxymethyltransferase;5,10-methylenetetrahydrofolate:glycine hydroxymethyltransferase (GLYOHMETRANS-RXN), EC 2.1.2.1
   L-serine + H4PteGlun <-> glycine + (-)CH2H4folate + H2O  (system)
   Genes: glyA [WP_004328002.1]

muropeptide degradation
1. alanylglutamate dipeptidase (RXN0-6981), EC 3.4.13.18
   L-alanyl-L-glutamate + H2O -> L-glutamate + L-alanine  (system)
   Genes: ALIPUT_RS00940 [WP_004327708.1] or ALIPUT_RS07110 [WP_004329152.1]

CDP-diacylglycerol biosynthesis I
1. glycerol-3-phosphate dehydrogenase (GLYC3PDEHYDROGBIOSYN-RXN), EC 1.1.1.94
   glycerone phosphate + NADH-P-OR-NOP + H+ -> sn-glycerol 3-phosphate + NAD(P)+  (system)
   Genes: ALIPUT_RS11215 [WP_004330106.1]
2. phosphatidate cytidylyltransferase;CTP:phosphatidate cytidyltransferase;CDP-diacylglycerol synthase (CDPDIGLYSYN-RXN), EC 2.7.7.41
   CTP + 1-acyl-2-hexadecenoyl-sn-glycero-3-phosphate + H+ -> CDP-DAG + diphosphate  (system)
   Genes: ALIPUT_RS11560 [WP_004330186.1]

CDP-diacylglycerol biosynthesis II
1. glycerol-3-phosphate dehydrogenase (GLYC3PDEHYDROGBIOSYN-RXN), EC 1.1.1.94
   glycerone phosphate + NADH-P-OR-NOP + H+ -> sn-glycerol 3-phosphate + NAD(P)+  (system)
   Genes: ALIPUT_RS11215 [WP_004330106.1]
2. phosphatidate cytidylyltransferase;CTP:phosphatidate cytidyltransferase;CDP-diacylglycerol synthase (CDPDIGLYSYN-RXN), EC 2.7.7.41
   CTP + 1-acyl-2-hexadecenoyl-sn-glycero-3-phosphate + H+ -> CDP-DAG + diphosphate  (system)
   Genes: ALIPUT_RS11560 [WP_004330186.1]

glucosylglycerol biosynthesis
1. glycerol-3-phosphate dehydrogenase (GLYC3PDEHYDROGBIOSYN-RXN), EC 1.1.1.94
   glycerone phosphate + NADH-P-OR-NOP + H+ -> sn-glycerol 3-phosphate + NAD(P)+  (system)
   Genes: ALIPUT_RS11215 [WP_004330106.1]
2. phosphoglucomutase;alpha-phosphoglucomutase (PHOSPHOGLUCMUT-RXN), EC 5.4.2.2
   alpha-D-glucopyranose 1-phosphate <-> D-glucose-6-phosphate  (system)
   Genes: ALIPUT_RS07250 [WP_004329188.1]

L-glutamate biosynthesis III
1. glutamate dehydrogenase 1 (NADP-dependent);glutamate dehydrogenase 2 (NADP-dependent);glutamate dehydrogenase (NADP-dependent);L-glutamate:NADP+ oxidoreductase (deaminating) (GLUTDEHYD-RXN), EC 1.4.1.4
   L-glutamate + NADP+ + H2O <-> 2-oxoglutarate + ammonium + NADPH + H+  (system)
   Genes: gltA [WP_004328457.1] or gdhA [WP_004330097.1]

nitrate reduction V (assimilatory)
1. glutamate dehydrogenase 1 (NADP-dependent);glutamate dehydrogenase 2 (NADP-dependent);glutamate dehydrogenase (NADP-dependent);L-glutamate:NADP+ oxidoreductase (deaminating) (GLUTDEHYD-RXN), EC 1.4.1.4
   L-glutamate + NADP+ + H2O <-> 2-oxoglutarate + ammonium + NADPH + H+  (system)
   Genes: gltA [WP_004328457.1] or gdhA [WP_004330097.1]

nitrate reduction VI (assimilatory)
1. glutamate dehydrogenase 1 (NADP-dependent);glutamate dehydrogenase 2 (NADP-dependent);glutamate dehydrogenase (NADP-dependent);L-glutamate:NADP+ oxidoreductase (deaminating) (GLUTDEHYD-RXN), EC 1.4.1.4
   L-glutamate + NADP+ + H2O <-> 2-oxoglutarate + ammonium + NADPH + H+  (system)
   Genes: gltA [WP_004328457.1] or gdhA [WP_004330097.1]

GABA shunt
1. glutamate decarboxylase B;glutamate decarboxylase A (GLUTDECARBOX-RXN), EC 4.1.1.15
   L-glutamate + H+ -> 4-aminobutanoate + CO2  (system)
   Genes: gad [WP_004327858.1]

L-glutamate degradation IV
1. glutamate decarboxylase B;glutamate decarboxylase A (GLUTDECARBOX-RXN), EC 4.1.1.15
   L-glutamate + H+ -> 4-aminobutanoate + CO2  (system)
   Genes: gad [WP_004327858.1]

L-glutamate degradation IX (via 4-aminobutanoate)
1. glutamate decarboxylase B;glutamate decarboxylase A (GLUTDECARBOX-RXN), EC 4.1.1.15
   L-glutamate + H+ -> 4-aminobutanoate + CO2  (system)
   Genes: gad [WP_004327858.1]

L-citrulline biosynthesis
1. glutaminase;glutaminase B (GLUTAMIN-RXN), EC 3.5.1.38, 3.5.1.2
   L-glutamine + H2O -> ammonium + L-glutamate  (system)
   Genes: glsA [WP_004329134.1]

L-glutamine degradation I
1. glutaminase;glutaminase B (GLUTAMIN-RXN), EC 3.5.1.38, 3.5.1.2
   L-glutamine + H2O -> ammonium + L-glutamate  (system)
   Genes: glsA [WP_004329134.1]

2-acetamido-4-amino-2,4,6-trideoxy-alpha-D-galactosyl-diphospho-ditrans,octacis-undecaprenol biosynthesis
1. UDP-acetamido-4-amino-6-deoxygalactopyranose transferase;undecaprenyl-phosphate 2-acetamido-4-amino-2,4,6-trideoxy-alpha-D-galactose phosphotransferase (RXN-15377)
   UDP-2-acetamido-4-amino-2,4,6-trideoxy-alpha-D-galactose + di-trans,octa-cis-undecaprenyl phosphate -> 2-acetamido-4-amino-2,4,6-trideoxy-alpha-D-galactosyl-diphospho-ditrans,octacis-undecaprenol + UMP  (system)
   Genes: ALIPUT_RS01105 [WP_004327742.1]
   Evidence: PMID 23458065
2. UDP-N-acetylglucosamine 4,6-dehydratase (configuration-retaining);UDP-N-acetylglucosamine C-6 dehydratase (RXN-13252), EC 4.2.1.135
   UDP-N-acetyl-alpha-D-glucosamine -> UDP-2-acetamido-2,6-dideoxy-alpha-D-xylo-hex-4-ulose + H2O  (system)
   Genes: ALIPUT_RS01215 [WP_004327769.1]
   Evidence: PMID 6286454, 16286454, 21506607

4,4'-disulfanediyldibutanoate degradation
1. 4,4'-dithiodibutanoate disulfide reductase (RXN-15367), EC 1.8.1.20
   4,4'-disulfanediyldibutanoate + NADH + H+ -> 2 4-sulfanylbutanoate + NAD+  (system)
   Genes: ALIPUT_RS01595 [WP_004327856.1]
   Evidence: PMID 19959574

1,4-dihydroxy-6-naphthoate biosynthesis I
1. aminodeoxyfutalosine synthase (RXN-15264), EC 2.5.1.120
   3-[(1-carboxyvinyl)oxy]benzoate + S-Adenosyl-L-methionine + H2O -> 6-amino-6-deoxyfutalosine + hydrogencarbonate + L-methionine + H+  (system)
   Genes: ALIPUT_RS03095 [WP_004328216.1]
   Evidence: PMID 21489995
2. dehypoxanthinylfutalosine cyclase (RXN-10620), EC 1.21.98.1
   dehypoxanthine futalosine + S-Adenosyl-L-methionine -> 5'-deoxyadenosine + cyclic dehypoxanthine futalosine + L-methionine + H+  (system)
   Genes: ALIPUT_RS05740 [WP_004328821.1]
   Evidence: PMID 19420717

1,4-dihydroxy-6-naphthoate biosynthesis II
1. aminodeoxyfutalosine synthase (RXN-15264), EC 2.5.1.120
   3-[(1-carboxyvinyl)oxy]benzoate + S-Adenosyl-L-methionine + H2O -> 6-amino-6-deoxyfutalosine + hydrogencarbonate + L-methionine + H+  (system)
   Genes: ALIPUT_RS03095 [WP_004328216.1]
   Evidence: PMID 21489995
2. dehypoxanthinylfutalosine cyclase (RXN-10620), EC 1.21.98.1
   dehypoxanthine futalosine + S-Adenosyl-L-methionine -> 5'-deoxyadenosine + cyclic dehypoxanthine futalosine + L-methionine + H+  (system)
   Genes: ALIPUT_RS05740 [WP_004328821.1]
   Evidence: PMID 19420717

tetrahydrofolate salvage from 5,10-methenyltetrahydrofolate
1. methenyl tetrahydrofolate cyclohydrolase;methenyltetrahydrofolate cyclohydrolase;5,10-methenyltetrahydrofolate 5-hydrolase (decyclizing);5,10-methenyl-tetrahydropteroyl-[gamma-Glu] 5-hydrolase (decyclizing) (METHENYLTHFCYCLOHYDRO-RXN), EC 3.5.4.9
   5-10-METHENYL-THF-GLU-N + H2O <-> FORMYL-THF-GLU-N + H+  (system)
   Genes: ftcD [WP_004327948.1] or ALIPUT_RS10225 [WP_004329856.1]
2. phosphoribosylglycinamide formyltransferase (GART-RXN), EC 2.1.2.2
   N1-(5-phospho-beta-D-ribosyl)glycinamide + FORMYL-THF-GLU-N <-> N2-formyl-N1-(5-phospho-beta-D-ribosyl)glycinamide + H+ + H4PteGlun  (system)
   Genes: purN [WP_004329853.1]

O-antigen building blocks biosynthesis (E. coli)
1. UDP-galactopyranose mutase (GALPMUT-RXN), EC 5.4.99.9
   UDP-alpha-D-galactose <-> UDP-alpha-D-galactofuranose  (system)
   Genes: glf [WP_004329634.1]

UDP-alpha-D-galactofuranose biosynthesis
1. UDP-galactopyranose mutase (GALPMUT-RXN), EC 5.4.99.9
   UDP-alpha-D-galactose <-> UDP-alpha-D-galactofuranose  (system)
   Genes: glf [WP_004329634.1]

mycolyl-arabinogalactan-peptidoglycan complex biosynthesis
1. UDP-glucose 4-epimerase;UDP-galactose 4-epimerase;UDP-D-glucose/UDP-D-galactose 4-epimerase;UDP-glucose-4-epimerase (UDPGLUCEPIM-RXN), EC 5.1.3.2
   UDP-alpha-D-glucose <-> UDP-alpha-D-galactose  (system)
   Genes: galE [WP_004328179.1]
2. UDP-galactopyranose mutase (GALPMUT-RXN), EC 5.4.99.9
   UDP-alpha-D-galactose <-> UDP-alpha-D-galactofuranose  (system)
   Genes: glf [WP_004329634.1]

superpathway of UDP-glucose-derived O-antigen building blocks biosynthesis
1. UDP-glucose 4-epimerase;UDP-galactose 4-epimerase;UDP-D-glucose/UDP-D-galactose 4-epimerase;UDP-glucose-4-epimerase (UDPGLUCEPIM-RXN), EC 5.1.3.2
   UDP-alpha-D-glucose <-> UDP-alpha-D-galactose  (system)
   Genes: galE [WP_004328179.1]
2. UDP-galactopyranose mutase (GALPMUT-RXN), EC 5.4.99.9
   UDP-alpha-D-galactose <-> UDP-alpha-D-galactofuranose  (system)
   Genes: glf [WP_004329634.1]

guanosine nucleotides degradation III
1. guanosine phosphorylase (RXN0-5199), EC 2.4.2.15, 2.4.2.1
   guanosine + phosphate <-> guanine + alpha-D-ribose-1-phosphate  (system)
   Genes: ALIPUT_RS00135 [WP_004327499.1]

L-phenylalanine biosynthesis III (cytosolic, plants)
1. tyrosine:phenylpyruvate aminotransferase;x aminotransferase (RXN-15200), EC 2.6.1.57
   3-phenyl-2-oxopropanoate + L-tyrosine <-> 3-(4-hydroxyphenyl)pyruvate + L-phenylalanine  (system)
   Genes: ALIPUT_RS01295 [WP_004327786.1]
   Evidence: PMID 24270997

TCA cycle I (prokaryotic)
1. fumarase;fumarate hydratase;fumarase C;fumarase A;fumarase B (FUMHYDR-RXN), EC 4.2.1.2
   (S)-malate <-> fumarate + H2O  (system)
   Genes: ALIPUT_RS09610 [WP_004329707.1]
2. malate dehydrogenase;malate dehydrogenase (NAD-linked);malate dehydrogenase (NAD) (MALATE-DEH-RXN), EC 1.1.1.37
   (S)-malate + NAD+ <-> NADH + oxaloacetate + H+  (system)
   Genes: mdh [WP_004328483.1]

TCA cycle II (plants and fungi)
1. fumarase;fumarate hydratase;fumarase C;fumarase A;fumarase B (FUMHYDR-RXN), EC 4.2.1.2
   (S)-malate <-> fumarate + H2O  (system)
   Genes: ALIPUT_RS09610 [WP_004329707.1]
2. malate dehydrogenase;malate dehydrogenase (NAD-linked);malate dehydrogenase (NAD) (MALATE-DEH-RXN), EC 1.1.1.37
   (S)-malate + NAD+ <-> NADH + oxaloacetate + H+  (system)
   Genes: mdh [WP_004328483.1]

TCA cycle III (animals)
1. fumarase;fumarate hydratase;fumarase C;fumarase A;fumarase B (FUMHYDR-RXN), EC 4.2.1.2
   (S)-malate <-> fumarate + H2O  (system)
   Genes: ALIPUT_RS09610 [WP_004329707.1]
2. malate dehydrogenase;malate dehydrogenase (NAD-linked);malate dehydrogenase (NAD) (MALATE-DEH-RXN), EC 1.1.1.37
   (S)-malate + NAD+ <-> NADH + oxaloacetate + H+  (system)
   Genes: mdh [WP_004328483.1]

TCA cycle IV (2-oxoglutarate decarboxylase)
1. fumarase;fumarate hydratase;fumarase C;fumarase A;fumarase B (FUMHYDR-RXN), EC 4.2.1.2
   (S)-malate <-> fumarate + H2O  (system)
   Genes: ALIPUT_RS09610 [WP_004329707.1]
2. malate dehydrogenase;malate dehydrogenase (NAD-linked);malate dehydrogenase (NAD) (MALATE-DEH-RXN), EC 1.1.1.37
   (S)-malate + NAD+ <-> NADH + oxaloacetate + H+  (system)
   Genes: mdh [WP_004328483.1]

TCA cycle VII (acetate-producers)
1. fumarase;fumarate hydratase;fumarase C;fumarase A;fumarase B (FUMHYDR-RXN), EC 4.2.1.2
   (S)-malate <-> fumarate + H2O  (system)
   Genes: ALIPUT_RS09610 [WP_004329707.1]
2. succinyl-CoA:CoA transferase;succinyl-CoA:acetate CoA-transferase;acetyl:succinate CoA-transferase (RXN-8807), EC 2.8.3.18
   acetate + succinyl-CoA <-> acetyl-CoA + succinate  (system)
   Genes: ALIPUT_RS05920 [WP_004328859.1] or ALIPUT_RS05545 [WP_040293499.1]

D-serine degradation
1. 2-iminopropanoate deaminase (RXN-15127), EC 3.5.99.10
   2-iminopropanoate + H2O -> ammonium + pyruvate  (system)
   Genes: ALIPUT_RS03785 [WP_004328387.1]

L-cysteine degradation II
1. 2-iminopropanoate deaminase (RXN-15127), EC 3.5.99.10
   2-iminopropanoate + H2O -> ammonium + pyruvate  (system)
   Genes: ALIPUT_RS03785 [WP_004328387.1]

L-methionine biosynthesis II (plants)
1. 2-iminopropanoate deaminase (RXN-15127), EC 3.5.99.10
   2-iminopropanoate + H2O -> ammonium + pyruvate  (system)
   Genes: ALIPUT_RS03785 [WP_004328387.1]

L-serine degradation
1. 2-iminopropanoate deaminase (RXN-15127), EC 3.5.99.10
   2-iminopropanoate + H2O -> ammonium + pyruvate  (system)
   Genes: ALIPUT_RS03785 [WP_004328387.1]

felinine and 3-methyl-3-sulfanylbutan-1-ol biosynthesis
1. 2-iminopropanoate deaminase (RXN-15127), EC 3.5.99.10
   2-iminopropanoate + H2O -> ammonium + pyruvate  (system)
   Genes: ALIPUT_RS03785 [WP_004328387.1]

glutathione-mediated detoxification I
1. 2-iminopropanoate deaminase (RXN-15127), EC 3.5.99.10
   2-iminopropanoate + H2O -> ammonium + pyruvate  (system)
   Genes: ALIPUT_RS03785 [WP_004328387.1]

L-cysteine biosynthesis III (from L-homocysteine)
1. 2-iminobutanoate deaminase (RXN-15123), EC 3.5.99.10
   2-iminobutanoate + H+ + H2O -> 2-oxobutanoate + ammonium  (system)
   Genes: ALIPUT_RS03785 [WP_004328387.1]

L-isoleucine biosynthesis I (from threonine)
1. 2-iminobutanoate deaminase (RXN-15123), EC 3.5.99.10
   2-iminobutanoate + H+ + H2O -> 2-oxobutanoate + ammonium  (system)
   Genes: ALIPUT_RS03785 [WP_004328387.1]

L-methionine degradation II
1. 2-iminobutanoate deaminase (RXN-15123), EC 3.5.99.10
   2-iminobutanoate + H+ + H2O -> 2-oxobutanoate + ammonium  (system)
   Genes: ALIPUT_RS03785 [WP_004328387.1]

L-threonine degradation I
1. 2-iminobutanoate deaminase (RXN-15123), EC 3.5.99.10
   2-iminobutanoate + H+ + H2O -> 2-oxobutanoate + ammonium  (system)
   Genes: ALIPUT_RS03785 [WP_004328387.1]

hypoglycin biosynthesis
1. 2-iminobutanoate deaminase (RXN-15123), EC 3.5.99.10
   2-iminobutanoate + H+ + H2O -> 2-oxobutanoate + ammonium  (system)
   Genes: ALIPUT_RS03785 [WP_004328387.1]

methyl phomopsenoate biosynthesis
1. farnesyl diphosphate synthase;omega,E,E-farnesyl diphosphate synthase;farnesyl pyrophosphate synthase (FPPSYN-RXN), EC 2.5.1.10
   isopentenyl diphosphate + geranyl diphosphate -> (2E,6E)-farnesyl diphosphate + diphosphate  (system)
   Genes: ALIPUT_RS03565 [WP_040293411.1]
2. geranylgeranyl pyrophosphate synthase;geranylgeranyl diohosphate synthase;geranylgeranyl diphosphate synthase;omega,E,E,E-geranyl-geranyl diphosphate synthase;farnesyltranstransferase;fusicoccadiene synthase (FARNESYLTRANSTRANSFERASE-RXN), EC 2.5.1.29
   isopentenyl diphosphate + (2E,6E)-farnesyl diphosphate -> geranylgeranyl diphosphate + diphosphate  (system)
   Genes: ALIPUT_RS03565 [WP_040293411.1]

detoxification of reactive carbonyls in chloroplasts
1. methylglyoxal reductase (RXN0-4281)
   methylglyoxal + NADPH + H+ -> acetol + NADP+  (system)
   Genes: ALIPUT_RS00320 [WP_004327541.1]

methylglyoxal degradation III
1. methylglyoxal reductase (RXN0-4281)
   methylglyoxal + NADPH + H+ -> acetol + NADP+  (system)
   Genes: ALIPUT_RS00320 [WP_004327541.1]

brassicicene C biosynthesis
1. geranylgeranyl pyrophosphate synthase;geranylgeranyl diohosphate synthase;geranylgeranyl diphosphate synthase;omega,E,E,E-geranyl-geranyl diphosphate synthase;farnesyltranstransferase;fusicoccadiene synthase (FARNESYLTRANSTRANSFERASE-RXN), EC 2.5.1.29
   isopentenyl diphosphate + (2E,6E)-farnesyl diphosphate -> geranylgeranyl diphosphate + diphosphate  (system)
   Genes: ALIPUT_RS03565 [WP_040293411.1]

fusicoccin A biosynthesis
1. geranylgeranyl pyrophosphate synthase;geranylgeranyl diohosphate synthase;geranylgeranyl diphosphate synthase;omega,E,E,E-geranyl-geranyl diphosphate synthase;farnesyltranstransferase;fusicoccadiene synthase (FARNESYLTRANSTRANSFERASE-RXN), EC 2.5.1.29
   isopentenyl diphosphate + (2E,6E)-farnesyl diphosphate -> geranylgeranyl diphosphate + diphosphate  (system)
   Genes: ALIPUT_RS03565 [WP_040293411.1]